panAcinetobacter_junii (opencobra/cobratoolbox): Fatty acid oxidation
Organism: Acinetobacter junii SH205
9 reactions and 8 genes.

reaction | equation | compartment | EC | gene rule | PMID
acetyl-CoA C-acyltransferase (butanoyl-CoA) (r) | Acetyl-CoA + Butanoyl-CoA <-> 3-Oxohexanoyl-CoA + CoA | cytosol | 2.3.1.16, 2.3.1.9 | 575587.3.peg.1177 or 575587.3.peg.1177 or 575587.3.peg.1188 or 575587.3.peg.2363 or 575587.3.peg.2363 or 575587.3.peg.525 or 575587.3.peg.525 or 575587.3.peg.835 | -
acetyl-CoA C-acyltransferase (hexanoyl-CoA) (r) | Acetyl-CoA + Hexanoyl-CoA (n-C6:0CoA) <-> 3-Oxooctanoyl-CoA + CoA | cytosol | 2.3.1.9 | 575587.3.peg.1177 or 575587.3.peg.2363 or 575587.3.peg.525 | -
acetyl-CoA C-acyltransferase (octanoyl-CoA) (r) | Acetyl-CoA + Octanoyl-CoA (n-C8:0CoA) <-> 3-Oxodecanoyl-CoA + CoA | cytosol | 2.3.1.16, 2.3.1.9 | 575587.3.peg.1177 or 575587.3.peg.2363 or 575587.3.peg.525 | -
acetyl-CoA C-acyltransferase (decanoyl-CoA) (r) | Acetyl-CoA + Decanoyl-CoA (n-C10:0CoA) <-> 3-Oxododecanoyl-CoA + CoA | cytosol | 2.3.1.9 | 575587.3.peg.1177 or 575587.3.peg.2363 or 575587.3.peg.525 | -
acetyl-CoA C-acyltransferase (dodecanoyl-CoA) (r) | Acetyl-CoA + Dodecanoyl-CoA (n-C12:0CoA) <-> 3-Oxotetradecanoyl-CoA + CoA | cytosol | 2.3.1.16, 2.3.1.9 | 575587.3.peg.1177 or 575587.3.peg.2363 or 575587.3.peg.525 | -
acetyl-CoA C-acyltransferase (tetradecanoyl-CoA) (r) | Acetyl-CoA + Tetradecanoyl-CoA (n-C14:0CoA) <-> 3-oxopalmitoyl-CoA(4-) + CoA | cytosol | 2.3.1.155, 2.3.1.16, 2.3.1.9 | 575587.3.peg.1177 or 575587.3.peg.2363 or 575587.3.peg.525 | -
Acetyl Coenzyme A Carboxylase | Acetyl-CoA + ATP + Bicarbonate -> ADP + H+ + Malonyl-CoA + phosphate | cytosol | 6.4.1.2 | 575587.3.peg.1628 | -
Malonyl Coenzyme A-Acp Transacylase | acyl carrier protein + Malonyl-CoA <-> CoA + Malonyl-[acyl-carrier protein] | cytosol | 2.3.1.-, 2.3.1.0, 2.3.1.39 | 575587.3.peg.1606 | -
Acetyl Coenzyme A Acp Transacylase | acyl carrier protein + Acetyl-CoA <-> Acetyl-ACP + CoA | cytosol | 2.3.1.-, 2.3.1.179, 2.3.1.180 | 575587.3.peg.1073 | -